Transport, extracellular in an organism or community that the file does not name
Subsystem of SRR9275565.asm1 (Gibbons-Lab/2021_microbiome_course_data), a genome-scale metabolic model of an organism or community that the file does not name. It holds 38 reactions and 29 genes.
The model file names no subsystems; reactions are grouped by the subsystem or pathway that their identifiers have in BiGG, VMH, KEGG or MetaCyc, so a group may be only a fragment of its pathway.

1. Acetaldehyde reversible transport
   Acetaldehyde [extracellular space] <-> Acetaldehyde [cytosol]
   Genes: none (spontaneous)

2. Transport of N-Acetyl-L-Glutamate, Diffusion
   N-Acetyl-L-glutamate [cytosol] <-> N-Acetyl-L-glutamate [extracellular space]

3. L alanine reversible transport via proton symport
   L-Alanine [extracellular space] + H+ [extracellular space] -> L-Alanine [cytosol] + H+ [cytosol]
   Genes: k141_388_70

4. Alanine-Sodium symporter
   L-Alanine [extracellular space] + Sodium [extracellular space] -> L-Alanine [cytosol] + Sodium [cytosol]
   Genes: k141_1162_93 or k141_350_74 or k141_388_70 or k141_534_100

5. L arganine reversible transport via proton symport
   L-Arginine [extracellular space] + H+ [extracellular space] -> L-Arginine [cytosol] + H+ [cytosol]
   Genes: k141_534_100

6. ARGtiDF
   L-Arginine [extracellular space] <-> L-Arginine [cytosol]
   Genes: k141_534_100

7. L-asparagine transport in via sodium symport
   L-Asparagine [extracellular space] + Sodium [extracellular space] -> L-Asparagine [cytosol] + Sodium [cytosol]
   Genes: k141_350_74

8. Benzoate transport (diffusion)
   Benzoate [extracellular space] <-> Benzoate [cytosol]
   Genes: none (spontaneous)

9. CAATPS
   ATP [cytosol] + 2 Calcium [cytosol] + H2O [cytosol] -> ADP [cytosol] + 2 Calcium [extracellular space] + H+ [extracellular space] + Phosphate [cytosol]
   Genes: k141_1147_157

10. CO2 transporter via diffusion
   CO2 [extracellular space] <-> CO2 [cytosol]
   Genes: k141_676_144 (can also be spontaneous)

11. Deoxyribose transport via ABC system
   ATP [cytosol] + Deoxyribose [extracellular space] + H2O [cytosol] -> ADP [cytosol] + Deoxyribose [cytosol] + H+ [cytosol] + Phosphate [cytosol]
   Genes: k141_676_41

12. Iron  II  transport
   Fe2+ [extracellular space] -> Fe2+ [cytosol]
   Genes: k141_1085_71 or k141_350_195 or k141_388_65 or k141_712_5

13. Glycoaldehydye reversible transport
   Glycolaldehyde [extracellular space] <-> Glycolaldehyde [cytosol]

14. D-glucose transport in via proton symport
   D-Glucose [extracellular space] + H+ [extracellular space] -> D-Glucose [cytosol] + H+ [cytosol]
   Genes: k141_726_20 or k141_894_125

15. Glycerol transport via channel
   Glycerol [cytosol] <-> Glycerol [extracellular space]
   Genes: k141_676_144

16. Glycine reversible transport via proton symport
   Glycine [extracellular space] + H+ [extracellular space] -> Glycine [cytosol] + H+ [cytosol]
   Genes: k141_388_70

17. Glycine transport via sodium symport
   Glycine [extracellular space] + Sodium [extracellular space] -> Glycine [cytosol] + Sodium [cytosol]
   Genes: k141_1162_93 or k141_350_74

18. Guanine transport
   Guanine [extracellular space] <-> Guanine [cytosol]
   Genes: k141_668_125

19. H2O transport via diffusion
   H2O [extracellular space] <-> H2O [cytosol]
   Genes: k141_676_144 or k141_726_20 or k141_889_25 (can also be spontaneous)

20. Potassium reversible transport  via proton symport
   H+ [extracellular space] + Potassium [extracellular space] -> H+ [cytosol] + Potassium [cytosol]
   Genes: k141_627_32 or (k141_1194_39 and k141_627_32)

21. LYStiDF
   L-Lysine [extracellular space] <-> L-Lysine [cytosol]
   Genes: k141_534_100

22. D mannose transport in via proton symport
   H+ [extracellular space] + D-Mannose [extracellular space] -> H+ [cytosol] + D-Mannose [cytosol]
   Genes: k141_628_23

23. Sodium transport (uniport)
   Sodium [extracellular space] -> Sodium [cytosol]
   Genes: k141_726_20 or k141_889_25

24. Sodium proton antiporter  HNA is 11
   H+ [extracellular space] + Sodium [cytosol] -> H+ [cytosol] + Sodium [extracellular space]
   Genes: k141_1194_168 or k141_336_15 or k141_388_26 or k141_573_41

25. Nicotinamide acid uptake
   Nicotinamide [extracellular space] <-> Nicotinamide [cytosol]

26. Ammonia reversible transport
   Ammonium [extracellular space] <-> Ammonium [cytosol]
   Genes: k141_668_225

27. NO transport (diffusion)
   Nitric oxide [extracellular space] <-> Nitric oxide [cytosol]

28. Octadecenoate  n C181  transport in via uniport
   Octadecenoate (n-C18:1) [extracellular space] <-> Octadecenoate (n-C18:1) [cytosol]

29. Ornithine transport via diffusion
   Ornithine [extracellular space] <-> Ornithine [cytosol]
   Genes: k141_534_100

30. Phenylacetaldehyde transport  extracellular
   Phenylacetaldehyde [cytosol] <-> Phenylacetaldehyde [extracellular space]

31. Heme transport
   Protoheme [extracellular space] <-> Protoheme [cytosol]

32. Phosphate reversible transport via symport
   H+ [extracellular space] + Phosphate [extracellular space] -> H+ [cytosol] + Phosphate [cytosol]
   Genes: k141_628_89

33. Spermidine transport in via proton antiport
   H+ [extracellular space] + Spermidine [cytosol] -> H+ [cytosol] + Spermidine [extracellular space]
   Genes: k141_582_65

34. Succinate transport via proton symport
   H+ [extracellular space] + Succinate [extracellular space] -> H+ [cytosol] + Succinate [cytosol]
   Genes: k141_462_51

35. Thymine reversible transport via facilated diffusion
   Thymine [extracellular space] <-> Thymine [cytosol]
   Genes: k141_668_125

36. Uracil transport via facilated diffusion
   Uracil [extracellular space] <-> Uracil [cytosol]
   Genes: k141_668_125

37. Urea transport via facilitate diffusion
   Urea [extracellular space] <-> Urea [cytosol]
   Genes: k141_388_104 or k141_726_20 or k141_889_25

38. D xylose reversible transport
   D-Xylose [extracellular space] <-> D-Xylose [cytosol]
   Genes: k141_369_47 or k141_656_39